AGORA2 Helicobacter pylori G27: genome-scale metabolic model of Helicobacter pylori G27 (version 2.01)
AGORA2 reconstructs the metabolism of human-associated microbes: drafts from KBase/ModelSEED refined with the DEMETER pipeline (Heinken et al. 2023, PMID 36658342).

The model has 1252 reactions, 1304 metabolites and 587 genes. Metabolites by compartment: cytoplasm 1088, extracellular 108, periplasm 108.
Reactions are grouped by the subsystem they have in other AGORA2 strains.

Subsystems (reactions, genes):
- Transport, periplasmatic: 210, 0
- Glycerophospholipid metabolism: 132, 30
- Exchange/demand reaction: 123, 99
- Fatty acid synthesis: 100, 6
- Nucleotide interconversion: 54, 28
- Cell wall biosynthesis: 35, 25
- Lipopolysaccharide biosynthesis: 31, 23
- Ubiquinone and other terpenoid-quinone biosynthesis: 25, 8
- Folate metabolism: 25, 21
- Arginine and proline metabolism: 24, 30
- Glycolysis/gluconeogenesis: 22, 18
- Peptide metabolism: 18, 2
- Xenobiotics metabolism: 18, 9
- Pentose phosphate pathway: 16, 14
- NAD metabolism: 16, 12
- Lysine metabolism: 14, 19
- Glycine, serine, alanine, and threonine metabolism: 14, 14
- Terpenoid backbone biosynthesis: 14, 9
- Tryptophan metabolism: 13, 20
- Methionine and cysteine metabolism: 13, 13
- Flavonoid, isoflavonoid, and polyphenol metabolism: 13, 8
- Citric acid cycle: 12, 11
- Valine, leucine, and isoleucine metabolism: 11, 7
- CoA synthesis: 11, 10
- Purine synthesis: 11, 4
- Miscellaneous: 11, 18
- Vitamin B2 metabolism: 11, 12
- Phenylalanine metabolism: 11, 13
- Vitamin B6 metabolism: 10, 9
- Purine catabolism: 10, 11
- Vitamin B12 metabolism: 10, 1
- Alanine and aspartate metabolism: 9, 9
- Pyrimidine synthesis: 9, 13
- Glutathione metabolism: 8, 5
- Fatty acid oxidation: 8, 5
- Aminosugar metabolism: 8, 11
- Biotin metabolism: 8, 8
- Heme synthesis: 8, 8
- Fructose and mannose metabolism: 8, 10
- Pyrimidine catabolism: 7, 6
- Pyruvate metabolism: 7, 13
- Thiamine metabolism: 7, 13
- Tyrosine metabolism: 6, 6
- Propanoate metabolism: 6, 8
- Respiration: 6, 6
- Glutamate metabolism: 6, 7
- Sulfur metabolism: 5, 7
- Pentose and glucuronate interconversions: 5, 6
- Urea cycle: 5, 7
- Nucleotide sugar metabolism: 4, 3
- Phenylpropanoid biosynthesis: 4, 2
- Cholesterol metabolism: 4, 3
- O-glycan degradation: 4, 1
- Unassigned: 4, 3
- Beta-alanine metabolism: 3, 4
- N-glycan degradation: 3, 3
- Galactose metabolism: 3, 7
- Tetrahydrobiopterin metabolism: 3, 2
- Methane metabolism: 3, 2
- Inositol phosphate metabolism: 3, 4
- ROS detoxification: 3, 7
- Zeatin biosynthesis: 2, 2
- Aminobenzoate degradation: 2, 2
- Nucleotide salvage pathway: 2, 3
- Atrazine degradation: 2, 2
- Oxidative phosphorylation: 2, 3
- Squalene and cholesterol synthesis: 2, 3
- Bile acid metabolism: 2, 0
- tRNA Charging: 2, 3
- Glyoxylate and dicarboxylate metabolism: 2, 1
- Selenoamino acid metabolism: 2, 2
- Histidine metabolism: 2, 3
- Taurine and hypotaurine metabolism: 2, 4
- Limonene and pinene degradation: 2, 2
- Vitamin A metabolism: 2, 2
- Ascorbate and aldarate metabolism: 1, 2
- Benzoate degradation: 1, 1
- Butanoate metabolism: 1, 2
- Carbon fixation pathways in prokaryotes: 1, 2
- Plant polysaccharide degradation: 1, 1
- Steroid metabolism: 1, 1
- Transport, extracellular: 1, 0
- C5-branched dibasic acid metabolism: 1, 2
- Drug metabolism: 1, 0
- Geraniol degradation: 1, 2
- Sphingolipid metabolism: 1, 2
- Histone phosphorylation: 1, 2
- Naphthalene degradation: 1, 1
- Cyanoamino acid metabolism: 1, 2
- Starch and sucrose metabolism: 1, 1
- Isoquinoline alkaloid biosynthesis: 1, 1
- Others: 1, 2
- Bile acid synthesis: 1, 1
- Reactions with no subsystem: 1, 0